Organism: Escherichia coli (strain SMS-3-5 / SECEC)
Category: Metabolite Pathway / Metabolic
Propagated by homology from SMP0641482

Description
Phospholipids are membrane components in E. coli. The major phospholipids of E. coli are phosphatidylethanolamine, phosphatidylglycerol, and cardiolipin. All phospholipids contain sn-glycerol-3-phosphate esterified with fatty acids at the sn-1 and sn-2 positions. The reaction starts from a glycerone phosphate (dihydroxyacetone phosphate) produced in glycolysis. The glycerone phosphate is transformed into an sn-glycerol 3-phosphate (glycerol 3 phosphate) by NADPH-driven glycerol-3-phosphate dehydrogenase. sn-Glycerol 3-phosphate is transformed to a 1-acyl-sn-glycerol 3-phosphate (lysophosphatidic acid). This can be achieved by an sn-glycerol-3-phosphate acyltransferase that interacts either with a long-chain acyl-CoA or with an acyl-[acp]. The 1-acyl-sn-glycerol 3-phosphate is transformed into a 1,2-diacyl-sn-glycerol 3-phosphate (phosphatidic acid) through a 1-acylglycerol-3-phosphate O-acyltransferase. This compound is then converted into a CPD-diacylglycerol through a CTP phosphatidate cytididyltransferase. CPD-diacylglycerol can be transformed either into an L-1-phosphatidylserine or an L-1-phosphatidylglycerol-phosphate through a phosphatidylserine synthase or a phosphatidylglycerophosphate synthase, respectively. The L-1-phosphatidylserine transforms into L-1-phosphatidylethanolamine through a phosphatidylserine decarboxylase. On the other hand, L-1-phosphatidylglycerol-phosphate gets transformed into an L-1-phosphatidyl-glycerol through a phosphatidylglycerophosphatase. These 2 products combine to produce a cardiolipin and an ethanolamine. The L-1 phosphatidyl-glycerol can also interact with cardiolipin synthase resulting in a glycerol and a cardiolipin.

References
PMID 18708504

Pathway: Cardiolipin Biosynthesis CL(16:1(9Z)/17:0cycw7/14:0/16:1(9Z)) (SMP0669367)